Glycolysis/gluconeogenesis in Escherichia coli KTE45
Subsystem of AGORA2 Escherichia coli KTE45, a genome-scale metabolic model of Escherichia coli KTE45, version 2.01. It holds 38 reactions and 74 genes.

1. 6-phospho-beta-glucosidase (6PHBG), EC 3.2.1.86
   Water + Salicin 6-phosphate → 2-(Hydroxymethyl)phenol + D-Glucose 6-phosphate  (cytosol)
   Genes: WGK_RS01345 or WP_000110351.1 or WP_000078752.1 or WP_001350137.1 or WGK_RS05560 or WGK_RS12435 or WP_000012606.1 or WP_000643256.1

2. alpha-D-Glucose 6-phosphate ketol-isomerase (G6PI), EC 5.3.1.9
   D-Glucose 6-phosphate ⇌ beta-D-glucose 6-phosphate  (cytosol)
   Genes: WGK_RS21755 or WP_000789981.1

3. beta-D-Glucose 6-phosphate ketol-isomerase (G6PI3), EC 5.3.1.9
   beta-D-glucose 6-phosphate ⇌ D-Fructose 6-phosphate  (cytosol)
   Genes: WP_000789981.1 or WGK_RS21755

4. Phosphofructokinase (PFK), EC 2.7.1.11
   ATP + D-Fructose 6-phosphate → ADP + D-Fructose 1,6-bisphosphate + proton  (cytosol)
   Genes: 1169362.3.2320_23.peg or 1169362.3.4682_22.peg

5. Fructose-Bisphosphate Aldolase (FBA), EC 4.1.2.13
   D-Fructose 1,6-bisphosphate ⇌ Dihydroxyacetone phosphate + Glyceraldehyde 3-phosphate  (cytosol)
   Genes: 1169362.3.2753_4.peg or 1169362.3.3613_5.peg or 1169362.3.4217_5.peg

6. Triose-Phosphate Isomerase (TPI), EC 5.3.1.1
   Dihydroxyacetone phosphate ⇌ Glyceraldehyde 3-phosphate  (cytosol)
   Genes: 1169362.3.4685_45.peg

7. Glyceraldehyde-3-Phosphate Dehydrogenase (GAPD), EC 1.2.1.12, 1.2.1.59
   Glyceraldehyde 3-phosphate + Nicotinamide adenine dinucleotide + hydrogenphosphate ⇌ 3-Phospho-D-glyceroyl phosphate + proton + Nicotinamide adenine dinucleotide - reduced  (cytosol)
   Genes: 1169362.3.2053_11.peg

8. Acylphosphatase (ACYP), EC 3.6.1.7
   3-Phospho-D-glyceroyl phosphate + Water → 3-Phospho-D-glycerate + proton + hydrogenphosphate  (cytosol)
   Genes: WGK_RS15290

9. Phosphoglycerate Kinase (PGK), EC 2.7.2.3
   3-Phospho-D-glycerate + ATP ⇌ 3-Phospho-D-glyceroyl phosphate + ADP  (cytosol)
   Genes: 1169362.3.3614_30.peg

10. Diphosphoglyceromutase (DPGM), EC 5.4.2.4
   3-Phospho-D-glyceroyl phosphate ⇌ 2,3-bisphosphonato-D-glycerate(5-) + proton  (cytosol)
   Genes: WGK_RS09825

11. Phosphoglycerate Mutase (PGM), EC 5.4.2.1, 5.4.2.11, 5.4.2.12
   D-Glycerate 2-phosphate ⇌ 3-Phospho-D-glycerate  (cytosol)
   Genes: 1169362.3.1285_33.peg or 1169362.3.577_33.peg

12. Fructose-Bisphosphatase (FBP), EC 3.1.3.11
   D-Fructose 1,6-bisphosphate + Water → D-Fructose 6-phosphate + hydrogenphosphate  (cytosol)
   Genes: 1169362.3.3623_10.peg or 1169362.3.431_8.peg or 1169362.3.4691_10.peg

13. Glucose-6-Phosphate Isomerase (PGI), EC 5.3.1.9
   D-Glucose 6-phosphate ⇌ D-Fructose 6-phosphate  (cytosol)
   Genes: 1169362.3.197_27.peg

14. phosphoglucomutase (PGMT2), EC 5.4.2.2
   beta D-Glucose 1-phosphate ⇌ beta-D-glucose 6-phosphate  (cytosol)
   Genes: (WGK_RS13125 or WP_000775762.1) or (WGK_RS13125 or WP_000775762.1)

15. Phosphoglucomutase (PGMT), EC 5.4.2.2, 5.4.2.5, 5.4.2.8
   D-Glucose 1-phosphate ⇌ D-Glucose 6-phosphate  (cytosol)
   Genes: (WGK_RS16775 or WP_001295873.1) or (WGK_RS13125 or WP_000775762.1)

16. Salicin 6 phosphate glucohydrolase (6PHBG2), EC 3.2.1.86
   Water + Salicin 6-phosphate → 2-(Hydroxymethyl)phenol + beta-D-glucose 6-phosphate  (cytosol)
   Genes: WGK_RS06470 or (WP_000078752.1 or WP_000110351.1 or WGK_RS01345 or WP_000643256.1 or WP_000012606.1 or WP_001350137.1 or WGK_RS12435 or WGK_RS05560) or (WP_001350137.1 or WGK_RS12435 or WGK_RS05560 or WP_000012606.1 or WP_000643256.1 or WP_000078752.1 or WP_000110351.1 or WGK_RS01345)

17. Arbutin 6-phosphate glucohydrolase (AB6PGH), EC 3.2.1.86
   Arbutin 6-phosphate + Water → D-Glucose 6-phosphate + Hydroquinone  (cytosol)
   Genes: WP_000643256.1 or WP_000012606.1 or WP_001350137.1 or WGK_RS05560 or WGK_RS12435 or WP_000078752.1 or WGK_RS01345 or WP_000110351.1

18. Arbutin 6-phosphate glucohydrolase (AB6PGH2), EC 3.2.1.86
   Arbutin 6-phosphate + Water → beta-D-glucose 6-phosphate + Hydroquinone  (cytosol)
   Genes: WGK_RS06470 or (WGK_RS12435 or WP_001350137.1 or WGK_RS05560 or WP_000643256.1 or WP_000012606.1 or WP_000078752.1 or WP_000110351.1 or WGK_RS01345) or (WP_001350137.1 or WGK_RS05560 or WGK_RS12435 or WP_000643256.1 or WP_000012606.1 or WP_000078752.1 or WGK_RS01345 or WP_000110351.1)

19. alpha-D-Hexose 1-phosphate 1,6-phosphomutase (AHPPM)
   alpha-D-Hexose 1-phosphate ⇌ alpha-D-Hexose 6-phosphate  (cytosol)
   Genes: WGK_RS13125 or WP_000775762.1

20. alcohol dehydrogenase (ethanol) (ALCD2x), EC 1.1.1.1, 1.1.1.71
   Ethanol + Nicotinamide adenine dinucleotide ⇌ Acetaldehyde + proton + Nicotinamide adenine dinucleotide - reduced  (cytosol)
   Genes: (WGK_RS16835 or WGK_RS02005 or WP_001442090.1 or WGK_RS12660 or WGK_RS20460 or WP_000737370.1 or WP_000234747.1 or WGK_RS13500 or WP_001058802.1 or WGK_RS18285) or (WGK_RS18285 or WP_000234747.1 or WP_001058802.1 or WGK_RS13500 or WGK_RS20460 or WP_000737370.1 or WGK_RS12660 or WGK_RS16835 or WP_001442090.1 or WGK_RS02005)

21. Aldehyde Dehydrogenase (Acetaldehyde, NAD) (ALDD2x), EC 1.2.1.3, 1.2.1.5
   Acetaldehyde + Water + Nicotinamide adenine dinucleotide → Acetate + 2 proton + Nicotinamide adenine dinucleotide - reduced  (cytosol)
   Genes: WP_000153502.1 or WP_001065568.1 or WP_001075694.1 or WP_000115925.1 or WP_000183974.1

22. Acetyl Coenzyme A Synthetase (ACS), EC 6.2.1.1
   Acetate + ATP + Coenzyme A → Acetyl-CoA + AMP + Diphosphate  (cytosol)
   Genes: WGK_RS21495 or WP_000078206.1

23. pyruvate dehydrogenase (dihydrolipoamide) reversible (PDHbr), EC 2.3.1.12
   S-Acetyldihydrolipoamide + Coenzyme A ⇌ Acetyl-CoA + dihydrolipoamide  (cytosol)
   Genes: WGK_RS19345

24. pyruvate dehydrogenase (dihydrolipoamide dehydrogenase) (PDHc), EC 1.8.1.4
   dihydrolipoamide + Nicotinamide adenine dinucleotide → proton + lipoamide + Nicotinamide adenine dinucleotide - reduced  (cytosol)
   Genes: WGK_RS19340 or WGK_RS21610 or WGK_RS19340 or WGK_RS18400

25. aldehyde dehydrogenase D glyceraldehyde NAD (ALDD8x)
   D-Glyceraldehyde + Water + Nicotinamide adenine dinucleotide → D-glycerate + 2 proton + Nicotinamide adenine dinucleotide - reduced  (cytosol)
   Genes: WP_000115925.1 or WP_000183974.1 or WP_001075694.1 or WP_001065568.1 or WP_000153502.1

26. 6-phospho-beta-glucosidase (BGLA1), EC 3.2.1.86
   6-Phospho-beta-D-glucosyl-(1,4)-D-glucose + Water → D-Glucose 6-phosphate + D-glucose  (cytosol)
   Genes: (WP_000078752.1 or WP_000110351.1 or WGK_RS01345 or WP_000012606.1 or WP_000643256.1 or WP_001350137.1 or WGK_RS05560 or WGK_RS12435) or (WP_001350137.1 or WGK_RS12435 or WGK_RS05560 or WP_000643256.1 or WP_000012606.1 or WP_000078752.1 or WGK_RS01345 or WP_000110351.1)

27. aldose 1-epimerase (glucose), reversible (GALM1r), EC 5.1.3.3
   beta D-glucose ⇌ D-glucose  (cytosol)
   Genes: (WP_001167545.1 or WGK_RS16530) or (WP_000999476.1 or WGK_RS16515)

28. Hexokinase (D-Glucose:ATP) (HEX1), EC 2.7.1.1, 2.7.1.2
   ATP + D-glucose → ADP + D-Glucose 6-phosphate + proton  (cytosol)
   Genes: WP_000170355.1 or WGK_RS08250

29. Enolase (ENO), EC 4.2.1.11
   D-Glycerate 2-phosphate ⇌ Water + Phosphoenolpyruvate  (cytosol)
   Genes: 1169362.3.3464_3.peg

30. Pyruvate Kinase (PYK), EC 2.7.1.40
   ADP + proton + Phosphoenolpyruvate → ATP + Pyruvate  (cytosol)
   Genes: 1169362.3.2273_36.peg or 1169362.3.2455_36.peg

31. L-Lactate Dehydrogenase (LDH_L), EC 1.1.1.27
   L-lactate + Nicotinamide adenine dinucleotide ⇌ proton + Nicotinamide adenine dinucleotide - reduced + Pyruvate  (cytosol)
   Genes: WGK_RS01925 or WGK_RS01925

32. phosphoenolpyruvate synthase (PPS), EC 2.7.9.2
   ATP + Water + Pyruvate → AMP + 2 proton + Phosphoenolpyruvate + hydrogenphosphate  (cytosol)
   Genes: WP_000069357.1 or WGK_RS11760

33. fructose-1-phosphate kinase (FRUK), EC 2.7.1.56
   ATP + D-Fructose 1-phosphate → ADP + D-Fructose 1,6-bisphosphate + proton  (cytosol)
   Genes: (unknown gene and (WP_000091263.1 or WGK_RS09250)) or (WP_000053414.1 or WGK_RS16525)

34. Glucose-1-phosphatase, irreversible (G1PPi)
   D-Glucose 1-phosphate + Water → D-glucose + hydrogenphosphate  (cytosol)
   Genes: WGK_RS14855

35. glucose-1-phosphate adenylyltransferase (GLGC), EC 2.7.7.27
   ATP + D-Glucose 1-phosphate + proton → ADP alpha-D-glucoside(2-) + Diphosphate  (cytosol)
   Genes: unknown gene and (WP_000253975.1 or WGK_RS02830)

36. ATPD-glucose 6-phosphotransferase (HEXb), EC 2.7.1.1
   ATP + beta D-glucose → ADP + beta-D-glucose 6-phosphate + proton  (cytosol)
   Genes: WP_000170355.1 or WGK_RS08250

37. 3-Phospho-D-erythronate hydro-lyase (PEHL)
   3-Phospho-D-erythronate ⇌ Water + Phosphoenol-4-deoxy-3-tetrulosonate  (cytosol)
   Genes: WGK_RS08780 or WP_001255590.1

38. Phosphofructokinase (PFK_2), EC 2.7.1.11
   ATP + D-Tagatose 6-phosphate → ADP + proton + D-Tagatose 1,6-biphosphate  (cytosol)
   Genes: ((WGK_RS09250 or WP_000091263.1) and unknown gene) or WGK_RS00305 or (WP_000053414.1 or WGK_RS16525)

Genes: WGK_RS01345, WP_000110351.1, WP_000078752.1, WP_001350137.1, WGK_RS05560, WGK_RS12435, WP_000012606.1, WP_000643256.1, WGK_RS06470, WGK_RS21495, WP_000078206.1, WGK_RS15290, WGK_RS13125, WP_000775762.1, WGK_RS16835, WGK_RS02005, WP_001442090.1, WGK_RS12660, WGK_RS20460, WP_000737370.1, WP_000234747.1, WGK_RS13500, WP_001058802.1, WGK_RS18285, WP_000153502.1, WP_001065568.1, WP_001075694.1, WP_000115925.1, WP_000183974.1, WGK_RS09825, 1169362.3.3464_3.peg, 1169362.3.2753_4.peg, 1169362.3.3613_5.peg, 1169362.3.4217_5.peg, 1169362.3.3623_10.peg, 1169362.3.431_8.peg, 1169362.3.4691_10.peg, WP_000091263.1, WGK_RS09250, WP_000053414.1, WGK_RS16525, WGK_RS14855, WGK_RS21755, WP_000789981.1, WP_001167545.1, WGK_RS16530, WP_000999476.1, WGK_RS16515, 1169362.3.2053_11.peg, WP_000253975.1, WGK_RS02830, WP_000170355.1, WGK_RS08250, WGK_RS01925, WGK_RS19345, WGK_RS19340, WGK_RS21610, WGK_RS18400, WGK_RS08780, WP_001255590.1, 1169362.3.2320_23.peg, 1169362.3.4682_22.peg, WGK_RS00305, 1169362.3.197_27.peg, 1169362.3.3614_30.peg, 1169362.3.1285_33.peg, 1169362.3.577_33.peg, WGK_RS16775, WP_001295873.1, WP_000069357.1, WGK_RS11760, 1169362.3.2273_36.peg, 1169362.3.2455_36.peg, 1169362.3.4685_45.peg